kegg:Fatty acid degradation in Pseudomonas putida KT2440
Subsystem of Pseudomonas putida KT2440 (brsynth/rptools), a genome-scale metabolic model of Pseudomonas putida KT2440. It holds 31 reactions and 9 genes.

1. R50B2128A, EC 1.3.3.6, 1.3.8.7, 1.3.8.8, 1.3.8.9, 1.3.99.-, 1.3.99.3
   H(+) + FAD + hexadecanoyl-CoA <-> FADH2 + (2E)-hexadecenoyl-CoA  (cytoplasm)
   Genes: Q88LN6_PSEPK

2. RC4625E33, EC 4.2.1.17, 4.2.1.74
   H2O + (2E)-hexadecenoyl-CoA <-> (3S)-hydroxyhexadecanoyl-CoA  (cytoplasm)
   Genes: FADB_PSEPK or Q88KS2_PSEPK

3. R6CB7CBB6, EC 1.1.1.211, 1.1.1.35
   NAD(+) + (3S)-hydroxyhexadecanoyl-CoA -> H(+) + NADH + 3-oxohexadecanoyl-CoA  (cytoplasm)
   Genes: FADB_PSEPK or Q88KS5_PSEPK

4. R8A69C2F0, EC 2.3.1.155, 2.3.1.16, 2.3.1.9
   CoA + 3-oxohexadecanoyl-CoA -> acetyl-CoA + tetradecanoyl-CoA  (cytoplasm)
   Genes: FADA_PSEPK

5. R43732CB3_2, EC 2.3.1.9
   CoA + acetoacetyl-CoA <-> 2 acetyl-CoA  (cytoplasm)
   Genes: Q88L84_PSEPK

6. RAC135898, EC 1.3.3.6, 1.3.8.7, 1.3.8.8, 1.3.8.9, 1.3.99.-, 1.3.99.3
   H(+) + tetradecanoyl-CoA + FAD <-> FADH2 + (2E)-tetradecenoyl-CoA  (cytoplasm)
   Genes: Q88LN6_PSEPK

7. RA80674D8, EC 4.2.1.17, 4.2.1.74
   H2O + (2E)-tetradecenoyl-CoA <-> (3S)-hydroxytetradecanoyl-CoA  (cytoplasm)
   Genes: FADB_PSEPK or Q88KS2_PSEPK

8. R6FFDB8FA, EC 1.1.1.211, 1.1.1.35
   (3S)-hydroxytetradecanoyl-CoA + NAD(+) -> H(+) + NADH + 3-oxotetradecanoyl-CoA  (cytoplasm)
   Genes: FADB_PSEPK or Q88KS5_PSEPK

9. RBFDCF42D, EC 2.3.1.16, 2.3.1.9
   CoA + 3-oxotetradecanoyl-CoA -> acetyl-CoA + dodecanoyl-CoA  (cytoplasm)
   Genes: FADA_PSEPK

10. R56843F36, EC 1.3.3.6, 1.3.8.7, 1.3.8.8, 1.3.99.-, 1.3.99.3
   H(+) + FAD + dodecanoyl-CoA <-> FADH2 + (2E)-dodecenoyl-CoA  (cytoplasm)
   Genes: Q88LN6_PSEPK

11. RA945FE75, EC 4.2.1.17, 4.2.1.74
   H2O + (2E)-dodecenoyl-CoA <-> (3S)-hydroxydodecanoyl-CoA  (cytoplasm)
   Genes: FADB_PSEPK or Q88KS2_PSEPK

12. R9A50FE7, EC 1.1.1.211, 1.1.1.35
   (3S)-hydroxydodecanoyl-CoA + NAD(+) -> H(+) + NADH + 3-oxododecanoyl-CoA  (cytoplasm)
   Genes: FADB_PSEPK or Q88KS5_PSEPK

13. RC85FD4B5, EC 2.3.1.16
   CoA + 3-oxododecanoyl-CoA -> acetyl-CoA + decanoyl-CoA  (cytoplasm)
   Genes: FADA_PSEPK

14. REACCB64A, EC 1.3.3.6, 1.3.8.7, 1.3.8.8, 1.3.99.-, 1.3.99.3
   H(+) + FAD + decanoyl-CoA <-> FADH2 + (2E)-decenoyl-CoA  (cytoplasm)
   Genes: Q88LN6_PSEPK

15. R8CBB9B30, EC 4.2.1.17, 4.2.1.74
   H2O + (2E)-decenoyl-CoA <-> (3S)-hydroxydecanoyl-CoA  (cytoplasm)
   Genes: FADB_PSEPK or Q88KS2_PSEPK

16. R48F8F58C, EC 1.1.1.211, 1.1.1.35
   (3S)-hydroxydecanoyl-CoA + NAD(+) -> H(+) + NADH + 3-oxodecanoyl-CoA  (cytoplasm)
   Genes: FADB_PSEPK or Q88KS5_PSEPK

17. RF847B611, EC 2.3.1.16, 2.3.1.9
   CoA + 3-oxodecanoyl-CoA -> acetyl-CoA + octanoyl-CoA  (cytoplasm)
   Genes: FADA_PSEPK

18. RC3F565BB, EC 1.3.3.6, 1.3.8.7, 1.3.8.8, 1.3.99.-, 1.3.99.3
   H(+) + FAD + octanoyl-CoA <-> FADH2 + (2E)-octenoyl-CoA  (cytoplasm)
   Genes: Q88LN6_PSEPK

19. R67BB47C9, EC 4.2.1.17, 4.2.1.74
   H2O + (2E)-octenoyl-CoA <-> (3S)-hydroxyoctanoyl-CoA  (cytoplasm)
   Genes: FADB_PSEPK or Q88KS2_PSEPK

20. RB39DA4D5, EC 1.1.1.211, 1.1.1.35
   (3S)-hydroxyoctanoyl-CoA + NAD(+) -> H(+) + NADH + 3-oxooctanoyl-CoA  (cytoplasm)
   Genes: FADB_PSEPK or Q88KS5_PSEPK

21. R6861B226, EC 2.3.1.16
   CoA + 3-oxooctanoyl-CoA -> acetyl-CoA + hexanoyl-CoA  (cytoplasm)
   Genes: FADA_PSEPK

22. RCF2D01E1, EC 1.3.3.6, 1.3.8.1, 1.3.8.7, 1.3.8.8, 1.3.99.-, 1.3.99.3
   H(+) + FAD + hexanoyl-CoA <-> FADH2 + (2E)-hexenoyl-CoA  (cytoplasm)
   Genes: Q88KS3_PSEPK or Q88LN6_PSEPK

23. R975BEC99, EC 4.2.1.17, 4.2.1.74
   H2O + (2E)-hexenoyl-CoA <-> (3S)-hydroxyhexanoyl-CoA  (cytoplasm)
   Genes: FADB_PSEPK or Q88KS2_PSEPK

24. R1DCB29B0, EC 1.1.1.211, 1.1.1.35
   (3S)-hydroxyhexanoyl-CoA + NAD(+) -> H(+) + NADH + 3-oxohexanoyl-CoA  (cytoplasm)
   Genes: FADB_PSEPK or Q88KS5_PSEPK

25. R43D1C646, EC 2.3.1.16, 2.3.1.9
   CoA + 3-oxohexanoyl-CoA -> acetyl-CoA + butanoyl-CoA  (cytoplasm)
   Genes: FADA_PSEPK or Q88KS4_PSEPK

26. R42400B98, EC 1.3.3.6, 1.3.8.1, 1.3.8.7, 1.3.99.-, 1.3.99.3
   H(+) + butanoyl-CoA + FAD <-> (2E)-butenoyl-CoA + FADH2  (cytoplasm)
   Genes: Q88KS3_PSEPK or Q88LN6_PSEPK

27. R2460D271, EC 4.2.1.150, 4.2.1.17, 4.2.1.55
   H2O + (2E)-butenoyl-CoA <-> (3S)-hydroxybutanoyl-CoA  (cytoplasm)
   Genes: FADB_PSEPK or Q88KS2_PSEPK

28. RDE884053, EC 1.1.1.35
   (3S)-hydroxybutanoyl-CoA + NAD(+) -> H(+) + NADH + acetoacetyl-CoA  (cytoplasm)
   Genes: FADB_PSEPK or Q88KS5_PSEPK

29. R43732CB3_1, EC 2.3.1.9
   CoA + acetoacetyl-CoA -> 2 acetyl-CoA  (cytoplasm)
   Genes: FADA_PSEPK or Q88KS4_PSEPK

30. RDC6C400A, EC 6.2.1.6
   glutarate + CoA + ATP -> glutaryl-CoA + ADP + phosphate  (cytoplasm)

31. R63018FE0, EC 1.3.8.6, 1.3.99.7
   2 H(+) + FAD + glutaryl-CoA -> CO2 + (2E)-butenoyl-CoA + FADH2  (cytoplasm)
   Genes: Q88RH2_PSEPK

Genes: FADB_PSEPK, Q88KS5_PSEPK, Q88KS2_PSEPK, Q88KS3_PSEPK, Q88LN6_PSEPK, FADA_PSEPK, Q88KS4_PSEPK, Q88L84_PSEPK, Q88RH2_PSEPK